One subsystem of 2_gapfilling_blastp (AuReMe/MeneVal), a genome-scale metabolic model of an organism or community that the file does not name: 6 reactions and 7 genes.

- chorismate + L-glutamine ⇌ H+ + anthranilate + L-glutamate + pyruvate in the cytosol. Anthranilate synthase, encoded by (c1730) or (c1729) or (c2419).
- N-(5-phosphoribosyl)-anthranilate + diphosphate ⇌ anthranilate + 5-phospho-α-D-ribose 1-diphosphate in the cytosol. Anthranilate synthase component II, encoded by (c1729) or (c0884).
- N-(5-phosphoribosyl)-anthranilate → 1-(2-carboxyphenylamino)-1-deoxy-D-ribulose 5-phosphate in the cytosol. N-(5-Phospho-beta-D-ribosyl)anthranilate ketol-isomerase, encoded by predicted_SF1265_vs_AE014075.1;predicted_UTI89_C1531_vs_AE014075.1;predicted_EC042_1388_vs_AE014075.1;predicted_EcHS_A1371_vs_AE014075.1;predicted_ECIAI1_1282_vs_AE014075.1.
- H+ + 1-(2-carboxyphenylamino)-1-deoxy-D-ribulose 5-phosphate → H2O + (1S,2R)-1-C-(indol-3-yl)glycerol 3-phosphate + CO2 in the cytosol. 1-(2-Carboxyphenylamino)-1-deoxy-D-ribulose-5-phosphate, encoded by predicted_SF1265_vs_AE014075.1;predicted_UTI89_C1531_vs_AE014075.1;predicted_EC042_1388_vs_AE014075.1;predicted_EcHS_A1371_vs_AE014075.1;predicted_ECIAI1_1282_vs_AE014075.1.
- (1S,2R)-1-C-(indol-3-yl)glycerol 3-phosphate ⇌ indole + D-glyceraldehyde 3-phosphate in the cytosol. Tryptophan synthase, encoded by (c1725) or (c1726).
- L-serine + indole → L-tryptophan + H2O in the cytosol. Tryptophan synthase, encoded by (c1726) or (c1725).

Genes: c1730, c1729, c2419, predicted_SF1265_vs_AE014075.1;predicted_UTI89_C1531_vs_AE014075.1;predicted_EC042_1388_vs_AE014075.1;predicted_EcHS_A1371_vs_AE014075.1;predicted_ECIAI1_1282_vs_AE014075.1, c0884, c1725, c1726

Subsystem: L-tryptophan biosynthesis